Pentose phosphate pathway in Lactobacillus kefiranofaciens subsp. kefiranofaciens DSM 5016 = JCM 6985
Subsystem of Lactobacillus kefiranofaciens subsp. kefiranofaciens DSM 5016 = JCM 6985 (Tjmoutinho/Lactobacillus), a genome-scale metabolic model of Lactobacillus kefiranofaciens subsp. kefiranofaciens DSM 5016 = JCM 6985. It holds 14 reactions and 13 genes.
The model file names no subsystems; reactions are grouped by the subsystem or pathway that their identifiers have in BiGG, VMH, KEGG or MetaCyc, so a group may be only a fragment of its pathway.

1. ATP:D-ribose 5-phosphotransferase (rxn00772_c), EC 2.7.1.15
   ATP + D-Ribose <=> ADP + H+ + ribose-5-phosphate  (cytosol)
   Genes: 1423827_._3_._peg_._1369

2. ATP:D-ribose-5-phosphate diphosphotransferase (rxn00770_c), EC 2.7.6.1
   ATP + ribose-5-phosphate <=> AMP + H+ + PRPP  (cytosol)
   Genes: 1423827_._3_._peg_._1501 or 1423827_._3_._peg_._1502 or 1423827_._3_._peg_._783

3. D-Ribose 1,5-phosphomutase (rxn00778_c), EC 5.4.2.2, 5.4.2.7
   Ribose 1-phosphate <=> ribose-5-phosphate  (cytosol)
   Genes: 1423827_._3_._peg_._1013

4. ATP:2-dehydro-3-deoxy-D-gluconate 6-phosphotransferase (rxn01123_c), EC 2.7.1.178, 2.7.1.45
   ATP + 2-keto-3-deoxygluconate <=> ADP + H+ + 2-Keto-3-deoxy-6-phosphogluconate  (cytosol)
   Genes: 1423827_._3_._peg_._1022

5. ATP:(R)-glycerate 2-phosphotransferase (rxn08647_c), EC 2.7.1.-, 2.7.1.165, 2.7.1.31
   ATP + Glycerate <=> ADP + H+ + 2-Phospho-D-glycerate  (cytosol)
   Genes: 1423827_._3_._peg_._747

6. Deoxyribokinase (rxn01987_c), EC 2.7.1.15
   ADP + H+ + deoxyribose-5-phosphate <=> ATP + Thyminose  (cytosol)
   Genes: 1423827_._3_._peg_._1369

7. ATP:D-Gluconate 6-phosphotransferase (rxn01275_c), EC 2.7.1.12
   ATP + GLCN <=> ADP + H+ + 6-Phospho-D-gluconate  (cytosol)
   Genes: 1423827_._3_._peg_._896 or 1423827_._3_._peg_._896

8. 6-Phospho-D-gluconate:NADP+ 2-oxidoreductase (decarboxylating) (rxn01115_c), EC 1.1.1.351, 1.1.1.44
   NADP + 6-Phospho-D-gluconate => NADPH + CO2 + D-Ribulose5-phosphate  (cytosol)
   Genes: 1423827_._3_._peg_._424

9. D-Ribulose-5-phosphate 3-epimerase (rxn01116_c), EC 5.1.3.1
   D-Ribulose5-phosphate <=> D-Xylulose5-phosphate  (cytosol)
   Genes: 1423827_._3_._peg_._162

10. D-Xylulose 5-phosphate D-glyceraldehyde-3-phosphate-lyase (adding phosphate; acetyl-phosphate-forming) (rxn01187_c), EC 4.1.2.22, 4.1.2.9
   Phosphate + D-Xylulose5-phosphate => H2O + Glyceraldehyde3-phosphate + Acetylphosphate  (cytosol)
   Genes: 1423827_._3_._peg_._1359

11. Sedoheptulose-7-phosphate:D-glyceraldehyde-3-phosphate glycolaldehyde transferase (rxn01200_c), EC 2.2.1.1
   Glyceraldehyde3-phosphate + Sedoheptulose7-phosphate => ribose-5-phosphate + D-Xylulose5-phosphate  (cytosol)

12. D-ribose-5-phosphate aldose-ketose-isomerase (rxn00777_c), EC 5.3.1.6
   D-Ribulose5-phosphate => ribose-5-phosphate  (cytosol)

13. beta-D-Glucose-6-phosphate:NADP+ 1-oxoreductase (rxn01975_c), EC 1.1.1.49
   NADP + beta-D-Glucose 6-phosphate <=> NADPH + H+ + 6-phospho-D-glucono-1-5-lactone  (cytosol)
   Genes: 1423827_._3_._peg_._968

14. 6-Phospho-D-glucono-1,5-lactone lactonohydrolase (rxn01476_c), EC 3.1.1.31
   H2O + 6-phospho-D-glucono-1-5-lactone => H+ + 6-Phospho-D-gluconate  (cytosol)
   Genes: 1423827_._3_._peg_._1312